One subsystem of EromaleaeSJ2008 (maureencarey/paradigm), a genome-scale metabolic model of an organism or community that the file does not name: 20 reactions and 16 genes.
The model file names no subsystems; reactions are grouped by the subsystem or pathway that their identifiers have in BiGG, VMH, KEGG or MetaCyc, so a group may be only a fragment of its pathway.

reaction | equation | compartment | EC | gene rule | PMID
Acetate-CoA ligase (ADP-forming) | ATP + Coenzyme A + Propionate (n-C3:0) => ADP + Phosphate + Propanoyl-CoA | cytoplasm | 6.2.1.13 | EROM_050280-t26_1-p1 | -
L-fucose isomerase | D Arabinose => D-Ribulose | cytoplasm | 5.3.1.3 | EROM_100580-t26_1-p1 | -
Phosphofructokinase | ATP + D-Tagatose 6-phosphate => ADP + H+ + D-Tagatose 1,6-biphosphate | cytoplasm | 2.7.1.144, 2.7.1.11, 2.7.1.56 | (EROM_030580-t26_1-p1 and EROM_030580-t26_1-p1) or EROM_030580-t26_1-p1 | -
2,5-diketo-D-gluconate reductase | 2,5-diketo-D-gluconate + H+ + Nicotinamide adenine dinucleotide phosphate - reduced => 2-Dehydro-L-gulonate + Nicotinamide adenine dinucleotide phosphate | cytoplasm | - | EROM_010770-t26_1-p1 | -
Alcohol dehydrogenase (glycerol) | D-Glyceraldehyde + H+ + Nicotinamide adenine dinucleotide - reduced => Glycerol + Nicotinamide adenine dinucleotide | cytoplasm | 1.1.1.21, 1.1.1.72 | EROM_010770-t26_1-p1 | -
Glycerol kinase | ATP + Glycerol => ADP + Glycerol 3-phosphate + H+ | cytoplasm | 2.7.1.30 | EROM_030160 | -
Glycerol-3-phosphate dehydrogenase (NADP) | Glycerol 3-phosphate + Nicotinamide adenine dinucleotide phosphate => Dihydroxyacetone phosphate + H+ + Nicotinamide adenine dinucleotide phosphate - reduced | cytoplasm | 1.1.1.94 | EROM_050230-t26_1-p1 | -
Phosphoglucomutase | D-Glucose 1-phosphate => D-Glucose 6-phosphate | cytoplasm | 5.4.2.5, 5.4.2.8, 5.4.2.2 | EROM_010440-t26_1-p1 or EROM_030240-t26_1-p1 or EROM_100940-t26_1-p1 | -
Alpha,alpha-trehalose-phosphate synthase (UDP-forming) | D-Glucose 6-phosphate + UDPglucose => H+ + Alpha,alpha'-Trehalose 6-phosphate + UDP | cytoplasm | 2.4.1.15 | (EROM_010590-t26_1-p1 and EROM_010660-t26_1-p1) or EROM_010590-t26_1-p1 | -
Trehalose-phosphatase | H2O + Alpha,alpha'-Trehalose 6-phosphate => Phosphate + Trehalose | cytoplasm | 3.1.3.12 | (EROM_010590-t26_1-p1 and EROM_010660-t26_1-p1) or EROM_010660-t26_1-p1 | -
Alpha,alpha-trehalase | H2O + Trehalose => 2 D-Glucose | cytoplasm | 3.2.1.28 | EROM_021280 | -
Phosphomannomutase | D-Mannose 1-phosphate => D-Mannose 6-phosphate | cytoplasm | 5.4.2.8 | EROM_010440-t26_1-p1 or EROM_110560-t26_1-p1 or EROM_050220-t26_1-p1 or EROM_030240-t26_1-p1 | -
Mannose-6-phosphate isomerase | D-Mannose 6-phosphate => D-Fructose 6-phosphate | cytoplasm | 5.3.1.8 | EROM_110560-t26_1-p1 | -
Phosphopentomutase | Alpha-D-Ribose 1-phosphate => Alpha-D-Ribose 5-phosphate | cytoplasm | 5.4.2.7, 5.4.2.2 | EROM_030240-t26_1-p1 | -
Galactokinase | ATP + D-Galactose => ADP + Alpha-D-Galactose 1-phosphate + H+ | cytoplasm | 2.7.1.6 | EROM_081440 | -
Allose 6-phosphate isomerase | D-Allose 6-phosphate => Allulose 6-phosphate | cytoplasm | 5.3.1.6 | EROM_100040 | -
Tartronate semialdehyde reductase | 2-Hydroxy-3-oxopropanoate + H+ + Nicotinamide adenine dinucleotide - reduced => (R)-Glycerate + Nicotinamide adenine dinucleotide | cytoplasm | 1.1.1.60 | - | -
Allantoate amidohydrolase | Allantoate + 2 H2O + 2 H+ => CO2 + 2 Ammonium + (-)-Ureidoglycolate | cytoplasm | 3.5.3.9 | - | -
Phosphopentomutase 2 (deoxyribose) | 2-Deoxy-D-ribose 1-phosphate => 2-Deoxy-D-ribose 5-phosphate | cytoplasm | 5.4.2.7 | - | -
Deoxyribose-phosphate aldolase | 2-Deoxy-D-ribose 5-phosphate => Acetaldehyde + Glyceraldehyde 3-phosphate | cytoplasm | 4.1.2.4 | - | -

Genes: EROM_050280-t26_1-p1, EROM_100580-t26_1-p1, EROM_050230-t26_1-p1, EROM_110560-t26_1-p1, EROM_030580-t26_1-p1, EROM_010590-t26_1-p1, EROM_010660-t26_1-p1, EROM_010770-t26_1-p1, EROM_010440-t26_1-p1, EROM_030240-t26_1-p1, EROM_100940-t26_1-p1, EROM_050220-t26_1-p1, EROM_021280, EROM_030160, EROM_081440, EROM_100040

Subsystem: Alternate Carbon Metabolism